Core_model_1_0_0_alpha (Toepfer-Lab/C3-C4_spectrum): tryptophanbiosynthesis
Organism: an organism or community that the file does not name
6 reactions.

reaction | equation | compartment | EC | gene rule | PMID
ANTHRANSYN_RXN_p: ANTHRANSYN-RXN:Anthranilate synthase | Chorismate + L-Glutamine <-> H+ + Anthranilate + Pyruvate + L-Glutamate | plastid | 4.1.3.27 | - | -
PRTRANS_RXN_p: PRTRANS-RXN:Anthranilate phosphoribosyltransferase | PPi + N-5-PHOSPHORIBOSYL-ANTHRANILATE <-> Anthranilate + PRPP | plastid | 2.4.2.18 | - | -
PRAISOM_RXN_p: PRAISOM-RXN:Phosphoribosylanthranilate isomerase | N-5-PHOSPHORIBOSYL-ANTHRANILATE -> CARBOXYPHENYLAMINO-DEOXYRIBULOSE-P | plastid | 5.3.1.24 | - | -
IGPSYN_RXN_p: IGPSYN-RXN:NIL | CARBOXYPHENYLAMINO-DEOXYRIBULOSE-P + H+ -> H2O + CARBON-DIOXIDE + INDOLE-3-GLYCEROL-P | plastid | 4.1.1.48 | - | -
RXN0_2381_p: RXN0-2381:NIL | INDOLE-3-GLYCEROL-P <-> Glyceraldehyde3-phosphate + indol | plastid | 4.1.2.- | - | -
RXN0_2382_p: RXN0-2382:NIL | indol + L-Serine -> L-Tryptophan + H2O | plastid | 4.2.1.20 | - | -